A KEGG organism pathway
Organism: Yersinia pestis Z176003 (Prokaryotes > Bacteria > Enterobacteria > Yersinia)
Derived from the reference map by orthology, which does not show that the pathway is active here.

## Genes
* YPZ3_r1: 16S ribosomal RNA [K01977]
* YPZ3_r10: 16S ribosomal RNA [K01977]
* YPZ3_r14: 16S ribosomal RNA [K01977]
* YPZ3_r17: 16S ribosomal RNA [K01977]
* YPZ3_r20: 16S ribosomal RNA [K01977]
* YPZ3_r4: 16S ribosomal RNA [K01977]
* YPZ3_r13: 23S ribosomal RNA [K01980]
* YPZ3_r16: 23S ribosomal RNA [K01980]
* YPZ3_r19: 23S ribosomal RNA [K01980]
* YPZ3_r2: 23S ribosomal RNA [K01980]
* YPZ3_r5: 23S ribosomal RNA [K01980]
* YPZ3_r9: 23S ribosomal RNA [K01980]
* YPZ3_r11: 5S ribosomal RNA [K01985]
* YPZ3_r12: 5S ribosomal RNA [K01985]
* YPZ3_r15: 5S ribosomal RNA [K01985]
* YPZ3_r18: 5S ribosomal RNA [K01985]
* YPZ3_r3: 5S ribosomal RNA [K01985]
* YPZ3_r6: 5S ribosomal RNA [K01985]
* YPZ3_r8: 5S ribosomal RNA [K01985]
* rpsA (YPZ3_1272): 30S ribosomal protein S1 [K02945]
* YPZ3_0951: 30S ribosomal protein S2 [K02967]
* rpsC (YPZ3_0184): 30S ribosomal protein S3 [K02982]
* rpsD (YPZ3_0198): 30S ribosomal protein S4 [K02986]
* rpsE (YPZ3_0193): 30S ribosomal protein S5 [K02988]
* rpsF (YPZ3_3227): 30S ribosomal protein S6 [K02990]
* rpsG (YPZ3_0173): 30S ribosomal protein S7 [K02992]
* rpsH (YPZ3_0190): 30S ribosomal protein S8 [K02994]
* rpsI (YPZ3_3206): 30S ribosomal protein S9 [K02996]
* rpsJ (YPZ3_0178): 30S ribosomal protein S10 [K02946]
* rpsK (YPZ3_0197): 30S ribosomal protein S11 [K02948]
* rpsl (YPZ3_0172): 30S ribosomal protein S12 [K02950]
* rpsM (YPZ3_0196): 30S ribosomal protein S13 [K02952]
* rpsN (YPZ3_0189): 30S ribosomal protein S14 [K02954]
* rplA (YPZ3_3309): 50S ribosomal protein L1 [K02863]
* rplB (YPZ3_0182): 50S ribosomal protein L2 [K02886]
* rplC (YPZ3_0179): 50S ribosomal protein L3 [K02906]
* rplD (YPZ3_0180): 50S ribosomal protein L4 [K02926]
* rplE (YPZ3_0188): 50S ribosomal protein L5 [K02931]
* rplF (YPZ3_0191): 50S ribosomal protein L6 [K02933]
* rplI (YPZ3_3228): 50S ribosomal protein L9 [K02939]
* rplJ (YPZ3_3308): 50S ribosomal protein L10 [K02864]
* rplK (YPZ3_3310): 50S ribosomal protein L11 [K02867]
* rplL (YPZ3_3307): 50S ribosomal protein L7/L12 [K02935]
* rplM (YPZ3_3205): 50S ribosomal protein L13 [K02871]
* rplN (YPZ3_0186): 50S ribosomal protein L14 [K02874]
* rplO (YPZ3_0194): 50S ribosomal protein L15 [K02876]
* rplP (YPZ3_0185): 50S ribosomal protein L16 [K02878]
* rplQ (YPZ3_0200): 50S ribosomal protein L17 [K02879]
* rplR (YPZ3_0192): 50S ribosomal protein L18 [K02881]
* rplS (YPZ3_2897): 50S ribosomal protein L19 [K02884]
* rplT (YPZ3_1458): 50S ribosomal protein L20 [K02887]
* rplU (YPZ3_3249): 50S ribosomal protein L21 [K02888]
* rplV (YPZ3_0183): 50S ribosomal protein L22 [K02890]
* rplW (YPZ3_0181): 50S ribosomal protein L23 [K02892]
* rplX (YPZ3_0187): 50S ribosomal protein L24 [K02895]

This pathway is Ribosome - Yersinia pestis Z176003.
KEGG pathway ypz03010
Class: Genetic Information Processing > Translation
